One subsystem of Path2Models BMID000000141204, a genome-scale metabolic model of Staphylococcus epidermidis (strain ATCC 35984 / RP62A): 3 reactions and 9 genes.
The model assigns no subsystems; reactions are grouped by the KEGG pathway of their KEGG reaction, so a group may be only a fragment of its pathway. Arrows are two-way because the pipeline did not curate directions.

reaction | equation | compartment | EC | gene rule | PMID
retinol:NAD+ oxidoreductase | H(+) + NADH(2-) + retinal ⇌ all-trans-retinol + NAD(+) | intracellular | 1.1.1.1, 1.1.1.105 | SERP0257 or SERP1785 or SERP1786 or SERP1962 or SERP2112 or SERP2469 | -
retinol: NADP+ oxidoreductase | H(+) + retinal + NADPH ⇌ all-trans-retinol + NADP(+) | intracellular | 1.1.1.-, 1.1.1.105, 1.1.1.300 | SERP0257 or SERP1785 or SERP1786 or SERP1962 or SERP2112 or SERP2469 | -
retinyl-palmitate palmitohydrolase | H2O + all-trans-retinyl palmitate ⇌ H(+) + palmitate + all-trans-retinol | intracellular | 3.1.1.-, 3.1.1.1, 3.1.1.13, 3.1.1.21, 3.1.1.3, 3.1.1.64 | MetaCyc_GJJB_89_MONOMER or MetaCyc_GJJB_2112_MONOMER or MetaCyc_GJJB_471_MONOMER | -

Subsystem: Retinol metabolism